Arginine and Proline Metabolism in Lactococcus lactis
Subsystem of lactis_Fisetin (AndrasHartmann/OptPipe), a genome-scale metabolic model of Lactococcus lactis. It holds 5 reactions and 7 genes.

reaction | equation | compartment | EC | gene rule | PMID
ACODA: acetylornithine deacetylase | N2 Acetyl L ornithine + H2O => Acetate + L_Ornithine | cytoplasm | 3.5.1.14, 3.5.1.16 | llmg_0536 | -
OCBT: ornithine carbamoyltransferase | Carbamoyl_phosphate + L_Ornithine <=> L_Citrulline + H + Phosphate | cytoplasm | 2.1.3.3 | llmg_2312 or llmg_1754 | -
ARGTRS: Arginyl tRNA synthetase | L_Arginine + ATP + tRNA Arg => AMP + L Arginyl tRNA Arg + H + Diphosphate | cytoplasm | 6.1.1.19 | llmg_2314 | -
CBMK3: Carbamate kinase reversible | ATP + CO2 + Ammonium <=> ADP + Carbamoyl_phosphate + 2 H | cytoplasm | - | llmg_2310 or llmg_2309 | -
MTAN: methylthioadenosine nucleosidase | 5_Methylthioadenosine + H2O => 5 Methylthio D ribose + Adenine | cytoplasm | 3.2.2.16, 3.2.2.9 | llmg_2073 | -

Genes: llmg_0536, llmg_2314, llmg_2310, llmg_2309, llmg_2073, llmg_2312, llmg_1754